One subsystem of KBase model GCF_000067205.1, a genome-scale metabolic model of Bordetella petrii: 11 reactions and 16 genes.
The model file names no subsystems; reactions are grouped by the subsystem or pathway that their identifiers have in BiGG, VMH, KEGG or MetaCyc, so a group may be only a fragment of its pathway.

reaction | equation | compartment | EC | gene rule | PMID
(S)-malate:NAD+ oxidoreductase | NAD + L-Malate <-> NADH + Oxaloacetate + H+ | cytosol | 1.1.1.299, 1.1.1.37 | BPET_RS09245 and BPET_RS19645 and BPET_RS02040 | -
acetyl-CoA:oxaloacetate C-acetyltransferase (thioester-hydrolysing) | H2O + Acetyl-CoA + Oxaloacetate -> CoA + H+ + Citrate | cytosol | 2.3.3.1, 2.3.3.16, 2.3.3.3 | BPET_RS09280 and BPET_RS14585 and BPET_RS19200 | -
citrate hydro-lyase (cis-aconitate-forming) | Citrate <-> H2O + cis-Aconitate | cytosol | 4.2.1.3, 4.2.1.4 | BPET_RS17015 or BPET_RS17070 | -
isocitrate hydro-lyase (cis-aconitate-forming) | Isocitrate <-> H2O + cis-Aconitate | cytosol | 4.2.1.3 | BPET_RS17015 or BPET_RS17070 | -
Succinate:CoA ligase (ADP-forming) | ATP + CoA + Succinate <-> ADP + Phosphate + Succinyl-CoA | cytosol | 6.2.1.5 | BPET_RS10465 and BPET_RS10470 | -
succinyl-CoA:enzyme N6-(dihydrolipoyl)lysine S-succinyltransferase | Succinyl-CoA + Dihydrolipoamide <-> CoA + S-Succinyldihydrolipoamide | cytosol | 2.3.1.61 | BPET_RS09320 | -
3-Carboxy-1-hydroxypropyl-ThPP:lipoamde | Lipoamide + 3-Carboxy-1-hydroxypropyl-ThPP <-> TPP + S-Succinyldihydrolipoamide | cytosol | 1.2.4.2 | BPET_RS09315 | -
2-Oxoglutarate:Thiamin diphosphate 2-oxidoreductase(decarboxylating | 2-Oxoglutarate + TPP + H+ -> CO2 + 3-Carboxy-1-hydroxypropyl-ThPP | cytosol | 1.2.4.2 | BPET_RS09315 | -
(S)-malate hydro-lyase (fumarate-forming) | L-Malate <-> H2O + Fumarate | cytosol | 4.2.1.2 | (BPET_RS03960 and BPET_RS19350) or BPET_RS04205 | -
Isocitrate:NADP+ oxidoreductase (decarboxylating) | NADP + Isocitrate <-> NADPH + H+ + Oxalosuccinate | cytosol | 1.1.1.42 | BPET_RS07945 | -
oxalosuccinate carboxy-lyase (2-oxoglutarate-forming) | H+ + Oxalosuccinate -> CO2 + 2-Oxoglutarate | cytosol | 1.1.1.42, 4.1.1.- | BPET_RS07945 | -

Genes: BPET_RS07945, BPET_RS09315, BPET_RS09320, BPET_RS09245, BPET_RS19645, BPET_RS02040, BPET_RS10465, BPET_RS10470, BPET_RS03960, BPET_RS19350, BPET_RS04205, BPET_RS17015, BPET_RS17070, BPET_RS09280, BPET_RS14585, BPET_RS19200

Subsystem: Citrate cycle (TCA cycle)